ROS detoxification in Salmonella enterica subsp enterica serovar Agona str 67 H 09
Subsystem of AGORA2 Salmonella enterica subsp enterica serovar Agona str 67 H 09, a genome-scale metabolic model of Salmonella enterica subsp enterica serovar Agona str 67 H 09, version 2.01. It holds 3 reactions and 9 genes.

reaction | equation | compartment | EC | gene rule | PMID
Superoxide Dismutase | 2 H+ + 2 superoxide => Hydrogen peroxide + O2 | cytosol | 1.15.1.1 | SA67_RS26940 or (SA67_RS12880 or WP_000007294.1) or SA67_RS12840 or WP_000122632.1 | -
hydrogen peroxide reductase (thioredoxin) | Hydrogen peroxide + Reduced thioredoxin => 2 H2O + Oxidized thioredoxin | cytosol | 1.11.1.7 | SA67_RS25325 | -
Hydrogen-Peroxide:Hydrogen-Peroxide Oxidoreductase Ec:1.11.1.6 | 2 Hydrogen peroxide => 2 H2O + O2 | cytosol | 1.11.1.6 | (SA67_RS24730 or SA67_RS21730 or WP_000019105.1) or (SA67_RS24730 or SA67_RS21730 or WP_000019105.1) | -

Genes: SA67_RS26940, SA67_RS12880, WP_000007294.1, SA67_RS12840, WP_000122632.1, SA67_RS25325, SA67_RS24730, SA67_RS21730, WP_000019105.1